One subsystem of Lactobacillus reuteri CF48-3A (Tjmoutinho/Lactobacillus), a genome-scale metabolic model of Limosilactobacillus reuteri CF48-3A: 12 reactions and 14 genes.
The model file names no subsystems; reactions are grouped by the subsystem or pathway that their identifiers have in BiGG, VMH, KEGG or MetaCyc, so a group may be only a fragment of its pathway.

1. CDP-3,6-dideoxy-D-glucose 2-epimerase, EC 5.1.3.10
   CDPparatose <-> CDPtyvelose  (cytosol)
   Genes: 525341_._3_._peg_._584 or 525341_._3_._peg_._647

2. N-Acetyl-D-glucosamine 1-phosphate 1,6-phosphomutase, EC 5.4.2.3
   N-Acetyl-D-glucosamine 6-phosphate <-> N-Acetyl-D-glucosamine1-phosphate  (cytosol)
   Genes: 525341_._3_._peg_._1117 or 525341_._3_._peg_._312

3. UTP:N-acetyl-alpha-D-glucosamine-1-phosphate uridylyltransferase, EC 2.7.7.23
   UTP + N-Acetyl-D-glucosamine1-phosphate <-> PPi + UDP-N-acetylglucosamine  (cytosol)
   Genes: 525341_._3_._peg_._1075 and 525341_._3_._peg_._1075

4. UDP-N-acetyl-D-glucosamine 2-epimerase, EC 3.2.1.183, 5.1.3.14
   H2O + UDP-N-acetylglucosamine -> UDP + N-Acetyl-D-mannosamine  (cytosol)
   Genes: 525341_._3_._peg_._584 or 525341_._3_._peg_._647

5. UDP-N-acetyl-D-glucosamine 4-epimerase, EC 5.1.3.2, 5.1.3.7
   UDP-N-acetylglucosamine <-> UDP-N-acetyl-D-galactosamine  (cytosol)
   Genes: 525341_._3_._peg_._1243 or 525341_._3_._peg_._557

6. UDP-N-acetyl-D-glucosamine 2-epimerase, EC 5.1.3.14
   UDP-N-acetylglucosamine <-> UDP-N-acetyl-D-mannosamine  (cytosol)
   Genes: 525341_._3_._peg_._584 or 525341_._3_._peg_._647

7. Phosphoenolpyruvate:UDP-N-acetyl-D-glucosamine 1-carboxyvinyl-transferase, EC 2.5.1.7
   UDP-N-acetylglucosamine + Phosphoenolpyruvate <-> Phosphate + UDP-N-acetylglucosamine enolpyruvate  (cytosol)
   Genes: 525341_._3_._peg_._1066 or 525341_._3_._peg_._1880

8. UDP-N-acetylmuramate:NADP+ oxidoreductase, EC 1.1.1.158, 1.3.1.98
   NADP + UDP-MurNAc <-> NADPH + H+ + UDP-N-acetylglucosamine enolpyruvate  (cytosol)
   Genes: 525341_._3_._peg_._488

9. Acetyl-CoA:D-glucosamine-1-phosphate N-acetyltransferase, EC 2.3.1.157
   Acetyl-CoA + D-Glucosamine1-phosphate -> CoA + H+ + N-Acetyl-D-glucosamine1-phosphate  (cytosol)
   Genes: 525341_._3_._peg_._1075 and 525341_._3_._peg_._1075

10. ATP:D-galacturonate 1-phosphotransferase, EC 2.7.1.44
   ATP + D-Galacturonate <-> ADP + H+ + D-Galacturonate 1-phosphate  (cytosol)
   Genes: 525341_._3_._peg_._736

11. D-Glucosamine 1-phosphate 1,6-phosphomutase, EC 5.4.2.10
   D-Glucosamine1-phosphate <-> D-Glucosamine phosphate  (cytosol)
   Genes: 525341_._3_._peg_._482 or 525341_._3_._peg_._517

12. D-glucosamine-6-phosphate aminohydrolase (ketol isomerizing), EC 3.5.99.6
   H2O + D-Glucosamine phosphate -> NH3 + D-fructose-6-phosphate  (cytosol)
   Genes: 525341_._3_._peg_._1764

Subsystem: Amino sugar and nucleotide sugar metabolism